Fructose and mannose metabolism in Lacticaseibacillus paracasei
Subsystem of Lactobacillus paracasei strain DPC4206 (Tjmoutinho/Lactobacillus), a genome-scale metabolic model of Lacticaseibacillus paracasei. It holds 8 reactions and 12 genes.
The model file names no subsystems; reactions are grouped by the subsystem or pathway that their identifiers have in BiGG, VMH, KEGG or MetaCyc, so a group may be only a fragment of its pathway.

1. rxn02313, EC 1.1.1.-
   NADPH + H+ + L-Sorbose 1P ⇌ NADP + Sorbitol 6-phosphate  (cytosol)
   Genes: 1597__SBML_DOTqSBML_DOT__peg_._543

2. D-sorbitol-6-phosphate:NAD 2-oxidoreductase, EC 1.1.1.140
   NAD + Sorbitol 6-phosphate ⇌ NADH + H+ + D-fructose-6-phosphate  (cytosol)
   Genes: 1597__SBML_DOTqSBML_DOT__peg_._2346 or 1597__SBML_DOTqSBML_DOT__peg_._2346

3. ATP:6-deoxy-L-galactose 1-phosphotransferase, EC 2.7.1.52
   ATP + L-Fucose ⇌ ADP + H+ + L-Fucose 1-phosphate  (cytosol)
   Genes: 1597__SBML_DOTqSBML_DOT__peg_._1703

4. ATP:D-fructose 1-phosphotransferase, EC 2.7.1.3
   ATP + D-Fructose ⇌ ADP + H+ + D-fructose-1-phosphate  (cytosol)
   Genes: 1597__SBML_DOTqSBML_DOT__peg_._2396

5. ATP:D-fructose-1-phosphate 6-phosphotransferase, EC 2.7.1.56
   ATP + D-fructose-1-phosphate ⇌ ADP + H+ + D-fructose-1,6-bisphosphate  (cytosol)
   Genes: ((1597__SBML_DOTqSBML_DOT__peg_._2922 or 1597__SBML_DOTqSBML_DOT__peg_._853) and 1597__SBML_DOTqSBML_DOT__peg_._1703) or 1597__SBML_DOTqSBML_DOT__peg_._841

6. D-Fructose 1-phosphate D-glyceraldehyde-3-phosphate-lyase, EC 4.1.2.13
   D-fructose-1-phosphate ⇌ Glycerone-phosphate + D-Glyceraldehyde  (cytosol)
   Genes: 1597__SBML_DOTqSBML_DOT__peg_._244 or 1597__SBML_DOTqSBML_DOT__peg_._620

7. L-Rhamnulose-1-phosphate lactaldehyde-lyase, EC 4.1.2.19
   L-Rhamnulose 1-phosphate ⇌ Glycerone-phosphate + L-Lactaldehyde  (cytosol)
   Genes: 1597__SBML_DOTqSBML_DOT__peg_._181 or 1597__SBML_DOTqSBML_DOT__peg_._3036

8. D-Mannose 6-phosphate 1,6-phosphomutase, EC 5.4.2.8
   D-mannose-6-phosphate ⇌ D-Mannose1-phosphate  (cytosol)
   Genes: 1597__SBML_DOTqSBML_DOT__peg_._1101

Genes: 1597__SBML_DOTqSBML_DOT__peg_._2922, 1597__SBML_DOTqSBML_DOT__peg_._853, 1597__SBML_DOTqSBML_DOT__peg_._1703, 1597__SBML_DOTqSBML_DOT__peg_._841, 1597__SBML_DOTqSBML_DOT__peg_._2346, 1597__SBML_DOTqSBML_DOT__peg_._543, 1597__SBML_DOTqSBML_DOT__peg_._2396, 1597__SBML_DOTqSBML_DOT__peg_._244, 1597__SBML_DOTqSBML_DOT__peg_._620, 1597__SBML_DOTqSBML_DOT__peg_._181, 1597__SBML_DOTqSBML_DOT__peg_._3036, 1597__SBML_DOTqSBML_DOT__peg_._1101